A KEGG organism pathway
Organism: Mycobacterium tuberculosis EAI5 (Prokaryotes > Bacteria > Actinomycetota > Mycobacterium)
Projected from a reference pathway through KEGG orthologs, so not all of it need apply to this organism.

Reaction sequence 1 (genes listed for only part of it):
1. GTP => Formamidopyrimidine nucleoside triphosphate. GTP + H2O <=> Formamidopyrimidine nucleoside triphosphate (R00428, EC 3.5.4.16). Catalysed by GTP cyclohydrolase IA: M943_18550.
2. Formamidopyrimidine nucleoside triphosphate => 2,5-Diaminopyrimidine nucleoside triphosphate. Formamidopyrimidine nucleoside triphosphate + H2O <=> 2,5-Diaminopyrimidine nucleoside triphosphate + Formate (R05046, EC 3.5.4.16). Catalysed by GTP cyclohydrolase IA: M943_18550.
3. 2,5-Diaminopyrimidine nucleoside triphosphate <=> 2,5-Diamino-6-(5'-triphosphoryl-3',4'-trihydroxy-2'-oxopentyl)-amino-4-oxopyrimidine (R05048, EC 3.5.4.16). Catalysed by GTP cyclohydrolase IA: M943_18550.
4. 2,5-Diamino-6-(5'-triphosphoryl-3',4'-trihydroxy-2'-oxopentyl)-amino-4-oxopyrimidine => 7,8-Dihydroneopterin 3'-triphosphate. 7,8-Dihydroneopterin 3'-triphosphate + H2O <=> 2,5-Diamino-6-(5'-triphosphoryl-3',4'-trihydroxy-2'-oxopentyl)-amino-4-oxopyrimidine (R04639, EC 3.5.4.16). Catalysed by GTP cyclohydrolase IA: M943_18550.
5. 7,8-Dihydroneopterin 3'-triphosphate => Dihydroneopterin phosphate. Reaction R04638. No gene is listed for this step.
6. Dihydroneopterin phosphate => 7,8-Dihydroneopterin. Reaction R04621. No gene is listed for this step.
7. 7,8-Dihydroneopterin => 6-(Hydroxymethyl)-7,8-dihydropterin. 7,8-Dihydroneopterin <=> Glycolaldehyde + 6-(Hydroxymethyl)-7,8-dihydropterin (R03504, EC 4.1.2.25). Catalysed by 7,8-dihydroneopterin aldolase/epimerase/oxygenase: M943_18540.
8. 6-(Hydroxymethyl)-7,8-dihydropterin => 6-Hydroxymethyl-7,8-dihydropterin diphosphate. ATP + 6-(Hydroxymethyl)-7,8-dihydropterin <=> AMP + 6-Hydroxymethyl-7,8-dihydropterin diphosphate (R03503, EC 2.7.6.3). Catalysed by 2-amino-4-hydroxy-6-hydroxymethyldihydropteridine diphosphokinase: M943_18535.
9. From the product of step 7: 6-(Hydroxymethyl)-7,8-dihydropterin => Dihydropteroate. 6-(Hydroxymethyl)-7,8-dihydropterin + 4-Aminobenzoate <=> Dihydropteroate + H2O (R03066, EC 2.5.1.15). Catalysed by dihydropteroate synthase: M943_06315, M943_18545.
10. From the product of step 8: 6-Hydroxymethyl-7,8-dihydropterin diphosphate => Dihydropteroate. 6-Hydroxymethyl-7,8-dihydropterin diphosphate + 4-Aminobenzoate <=> Diphosphate + Dihydropteroate (R03067, EC 2.5.1.15). Catalysed by dihydropteroate synthase: M943_06315, M943_18545.
11. Dihydropteroate => Dihydrofolate. ATP + Dihydropteroate + L-Glutamate <=> ADP + Orthophosphate + Dihydrofolate (R02237, EC 6.3.2.12, 6.3.2.17). Catalysed by dihydrofolate synthase / folylpolyglutamate synthase: M943_12650.
12. Dihydrofolate <=> Tetrahydrofolate. Tetrahydrofolate + NAD+ <=> Dihydrofolate + NADH + H+ (R00936, EC 1.5.1.3). Catalysed by dihydrofolate reductase: M943_14275. Alternatively: Tetrahydrofolate + NADP+ <=> Dihydrofolate + NADPH + H+ (R00939, EC 1.5.1.3). Catalysed by dihydrofolate reductase: M943_14275.

Reaction sequence 2 (genes listed for only part of it):
1. GTP => (8S)-3',8-Cyclo-7,8-dihydroguanosine 5'-triphosphate. GTP + S-Adenosyl-L-methionine + Reduced acceptor <=> (8S)-3',8-Cyclo-7,8-dihydroguanosine 5'-triphosphate + 5'-Deoxyadenosine + L-Methionine + Acceptor (R09394, EC 4.1.99.22). Catalysed by GTP 3',8-cyclase: M943_16055, M943_04550.
2. (8S)-3',8-Cyclo-7,8-dihydroguanosine 5'-triphosphate => Precursor Z. (8S)-3',8-Cyclo-7,8-dihydroguanosine 5'-triphosphate + H2O <=> Precursor Z + Diphosphate (R11372, EC 4.6.1.17). Catalysed by cyclic pyranopterin monophosphate synthase: moaC (M943_16065), moaC (M943_17185), M943_04525.
3. Precursor Z => Molybdopterin. Precursor Z + 2 Thiocarboxy-[sulfur-carrier protein] <=> Molybdopterin + 2 Sulfur-carrier protein (R09395, EC 2.8.1.12). Catalysed by molybdopterin synthase catalytic subunit: M943_04535, M943_16100; MoaE-MoaD fusion protein: M943_17180.
4. Molybdopterin => Adenylated molybdopterin. Reaction R09726. No gene is listed for this step.
5. Adenylated molybdopterin => Molybdoenzyme molybdenum cofactor. Adenylated molybdopterin + Molybdate <=> Molybdoenzyme molybdenum cofactor + AMP + H2O (R09735, EC 2.10.1.1). Catalysed by molybdopterin molybdotransferase: M943_02275, M943_05215.

Further reactions:
* GTP => 2,5-Diamino-6-(5-phospho-D-ribosylamino)pyrimidin-4(3H)-one. GTP + 4 H2O <=> Formate + 2,5-Diamino-6-(5-phospho-D-ribosylamino)pyrimidin-4(3H)-one + 2 Orthophosphate (R00425, EC 3.5.4.25). Catalysed by 3,4-dihydroxy 2-butanone 4-phosphate synthase / GTP cyclohydrolase II: M943_07410, M943_10070.
* 7,8-Dihydroneopterin => 7,8-Dihydroxanthopterin. 7,8-Dihydroneopterin + Oxygen <=> 7,8-Dihydroxanthopterin + Formate + Glycolaldehyde (R11037, EC 1.13.11.81). Catalysed by 7,8-dihydroneopterin aldolase/epimerase/oxygenase: M943_18540.
* 7,8-Dihydroneopterin <=> 7,8-Dihydromonapterin (R11073, EC 5.1.99.8). Catalysed by 7,8-dihydroneopterin aldolase/epimerase/oxygenase: M943_18540.
* Dihydrofolate <=> Folate. Dihydrofolate + NAD+ <=> Folate + NADH + H+ (R02235, EC 1.5.1.3). Catalysed by dihydrofolate reductase: M943_14275.
* Folate => Tetrahydrofolate. Tetrahydrofolate + 2 NAD+ <=> Folate + 2 NADH + 2 H+ (R00937, EC 1.5.1.3). Catalysed by dihydrofolate reductase: M943_14275.
* Tetrahydrofolate <=> THF-L-glutamate. ATP + Tetrahydrofolate + L-Glutamate <=> ADP + Orthophosphate + THF-L-glutamate (R00942, EC 6.3.2.17). Catalysed by dihydrofolate synthase / folylpolyglutamate synthase: M943_12650.
* Folate => Tetrahydrofolate. Tetrahydrofolate + 2 NADP+ <=> Folate + 2 NADPH + 2 H+ (R00940, EC 1.5.1.3). Catalysed by dihydrofolate reductase: M943_14275.
* Dihydrofolate <=> Folate. Dihydrofolate + NADP+ <=> Folate + NADPH + H+ (R02236, EC 1.5.1.3). Catalysed by dihydrofolate reductase: M943_14275.
* 4a-Hydroxytetrahydrobiopterin => Dihydrobiopterin. 4a-Hydroxytetrahydrobiopterin <=> Dihydrobiopterin + H2O (R04734, EC 4.2.1.96). Catalysed by 4a-hydroxytetrahydrobiopterin dehydratase: M943_16060, M943_06090.
* 7,8-Dihydrobiopterin => Tetrahydrobiopterin. Tetrahydrobiopterin + NADP+ <=> 7,8-Dihydrobiopterin + NADPH + H+ (R11765, EC 1.5.1.3). Catalysed by dihydrofolate reductase: M943_14275.
* Molybdoenzyme molybdenum cofactor => Guanylyl molybdenum cofactor. Molybdoenzyme molybdenum cofactor + GTP <=> Guanylyl molybdenum cofactor + Diphosphate (R11581, EC 2.7.7.77). Catalysed by molybdenum cofactor guanylyltransferase: M943_12670.
* Molybdoenzyme molybdenum cofactor => Cytidylyl molybdenum cofactor. Molybdoenzyme molybdenum cofactor + CTP <=> Cytidylyl molybdenum cofactor + Diphosphate (R11582, EC 2.7.7.76). Catalysed by molybdenum cofactor cytidylyltransferase: M943_01800, M943_01935.
* Chorismate => 4-Amino-4-deoxychorismate. Chorismate + L-Glutamine <=> 4-Amino-4-deoxychorismate + L-Glutamate (R01716, EC 2.6.1.85). Catalysed by para-aminobenzoate synthetase component II: M943_00095; para-aminobenzoate synthetase component I: M943_05280.
* 4-Amino-4-deoxychorismate => 4-Aminobenzoate. 4-Amino-4-deoxychorismate <=> 4-Aminobenzoate + Pyruvate (R05553, EC 4.1.3.38). Catalysed by 4-amino-4-deoxychorismate lyase: M943_04240.
* THF-polyglutamate <=> THF-polyglutamate. ATP + THF-polyglutamate(n) + L-Glutamate <=> ADP + Orthophosphate + THF-polyglutamate(n+1) (R04241, EC 6.3.2.17). Catalysed by dihydrofolate synthase / folylpolyglutamate synthase: M943_12650.

This pathway is Folate biosynthesis - Mycobacterium tuberculosis EAI5.
KEGG pathway mtx00790
Class: Metabolism > Metabolism of cofactors and vitamins
